# Cardiolipin Biosynthesis CL(16:0/22:5(4Z,7Z,10Z,13Z,16Z)/16:1(9Z)/16:0) (SMP0027349, PW028226)

Organism: Homo sapiens
Category: Metabolite Pathway / Metabolic

## Steps
1. NADH + Dihydroxyacetone phosphate + Hydrogen Ion => NAD + Glycerol 3-phosphate; enzyme: Glycerol-3-phosphate dehydrogenase [NAD(+)], cytoplasmic (GPD1)
2. Palmityl-CoA + Glycerol 3-phosphate => Coenzyme A + LPA(16:0/0:0); enzyme: Glycerol-3-phosphate acyltransferase 1, mitochondrial (GPAM)
3. Osbondoyl-CoA + LPA(16:0/0:0) => Coenzyme A + PA(16:0/22:5(4Z,7Z,10Z,13Z,16Z)); enzyme: 1-acyl-sn-glycerol-3-phosphate acyltransferase epsilon (AGPAT5)
4. PA(16:0/22:5(4Z,7Z,10Z,13Z,16Z)) + Cytidine triphosphate => CDP-DG(16:0/22:5(4Z,7Z,10Z,13Z,16Z)) + Pyrophosphate; enzyme: Phosphatidate cytidylyltransferase 2 (CDS2); EC 2.7.7.41
5. CDP-DG(16:0/22:5(4Z,7Z,10Z,13Z,16Z)) + Glycerol 3-phosphate => Cytidine monophosphate + PGP(16:0/22:5(4Z,7Z,10Z,13Z,16Z)); enzyme: CDP-diacylglycerol--glycerol-3-phosphate 3-phosphatidyltransferase, mitochondrial (PGS1); EC 2.7.8.5
6. Water + PGP(16:0/22:5(4Z,7Z,10Z,13Z,16Z)) => PG(16:0/22:5(4Z,7Z,10Z,13Z,16Z)) + Phosphate; enzyme: Phosphatidylglycerophosphatase and protein-tyrosine phosphatase 1 (PTPMT1)
7. CDP-DG(16:1(9Z)/16:0) + PG(16:0/22:5(4Z,7Z,10Z,13Z,16Z)) => Cytidine monophosphate + CL(16:0/22:5(4Z,7Z,10Z,13Z,16Z)/16:1(9Z)/16:0); enzyme: Cardiolipin synthase (CRLS1)

## Linked pathways
Glycolysis via Dihydroxyacetone phosphate

## Proteins
Phosphatidate cytidylyltransferase 2 (CDS2, O95674); Cardiolipin synthase (CRLS1, Q9UJA2); CDP-diacylglycerol--glycerol-3-phosphate 3-phosphatidyltransferase, mitochondrial (PGS1, Q32NB8); Glycerol-3-phosphate acyltransferase 1, mitochondrial (GPAM, Q9HCL2); Glycerol-3-phosphate dehydrogenase [NAD(+)], cytoplasmic (GPD1, P21695); Phosphatidylglycerophosphatase and protein-tyrosine phosphatase 1 (PTPMT1, Q8WUK0); 1-acyl-sn-glycerol-3-phosphate acyltransferase epsilon (AGPAT5, Q9NUQ2)

## Metabolites
CDP-DG(16:0/22:5(4Z,7Z,10Z,13Z,16Z)); CDP-DG(16:1(9Z)/16:0); CL(16:0/22:5(4Z,7Z,10Z,13Z,16Z)/16:1(9Z)/16:0); Coenzyme A; Cytidine monophosphate; Cytidine triphosphate; Dihydroxyacetone phosphate; Glycerol 3-phosphate; Hydrogen Ion; LPA(16:0/0:0); NAD; NADH; Osbondoyl-CoA; PA(16:0/22:5(4Z,7Z,10Z,13Z,16Z)); PG(16:0/22:5(4Z,7Z,10Z,13Z,16Z)); PGP(16:0/22:5(4Z,7Z,10Z,13Z,16Z)); Palmityl-CoA; Phosphate; Pyrophosphate; Water

## Summary
Cardiolipin (CL) is an important component of the inner mitochondrial membrane where it constitutes about 20% of the total lipid composition. It is essential for the optimal function of numerous enzymes that are involved in mitochondrial energy metabolism. (Wikipedia) Cardiolipin biosynthesis occurs mainly in the mitochondria, but there also exists an alternative synthesis route for CDP-diacylglycerol that takes place in the endoplasmic reticulum. This second route may supplement this pathway. All membrane-localized enzymes are coloured dark green in the image. First, dihydroxyacetone phosphate (or glycerone phosphate) from glycolysis is used by the cytosolic enzyme glycerol-3-phosphate dehydrogenase [NAD(+)] to synthesize sn-glycerol 3-phosphate. Second, the mitochondrial outer membrane enzyme glycerol-3-phosphate acyltransferase esterifies an acyl-group to the sn-1 position of sn-glycerol 3-phosphate to form 1-acyl-sn-glycerol 3-phosphate (lysophosphatidic acid or LPA). Third, the enzyme 1-acyl-sn-glycerol-3-phosphate acyltransferase converts LPA into phosphatidic acid (PA or 1,2-diacyl-sn-glycerol 3-phosphate) by esterifying an acyl-group to the sn-2 position of the glycerol backbone. PA is then transferred to the inner mitochondrial membrane to continue cardiolipin synthesis. Fourth, magnesium-dependent phosphatidate cytidylyltransferase catalyzes the conversion of PA into CDP-diacylglycerol. Fifth, CDP-diacylglycerol--glycerol-3-phosphate 3-phosphatidyltransferase synthesizes phosphatidylglycerophosphate (PGP). Sixth, phosphatidylglycerophosphatase and protein-tyrosine phosphatase dephosphorylates PGP to form phosphatidylglycerol (PG). Last, cardiolipin synthase catalyzes the synthesis of cardiolipin by transferring a phosphatidyl group from a second CDP-diacylglycerol to PG. It requires a divalent metal cation cofactor.

## References
PMID 16678169, PMID 21173190, PMID 22409430, PMID 18238778, PMID 16460752, PMID 24549054, PMID 7772607, PMID 14702039, PMID 17974005